Escherichia coli str. K-12 substr. MG1655 merged with RP_model_1_1 (brsynth/rptools): kegg:Pentose phosphate pathway
Organism: Escherichia coli K-12
12 reactions and 14 genes.
The model file names no subsystems; reactions are grouped by the subsystem or pathway that their identifiers have in BiGG, VMH, KEGG or MetaCyc, so a group may be only a fragment of its pathway.

1. R306B01C9, EC 5.4.2.7
   2-deoxy-D-ribose 1-phosphate <=> 2-deoxy-D-ribose 5-phosphate  (cytoplasm)
   Genes: DEOB_ECOLI
   Rhea 25205, 25206; KEGG R02749; MetaNetX MNXR138715

2. R63816F84, EC 4.1.2.4
   2-deoxy-D-ribose 5-phosphate => D-glyceraldehyde 3-phosphate + acetaldehyde  (cytoplasm)
   Genes: DEOC_ECOLI
   Rhea 12821, 12822; KEGG R01066; MetaNetX MNXR97787

3. R3BABACC5, EC 3.1.1.31
   H2O + 6-phospho-D-glucono-1,5-lactone => H(+) + 6-phospho-D-gluconate  (cytoplasm)
   Genes: 6PGL_ECOLI
   Rhea 12556, 12557; KEGG R02035; MetaNetX MNXR102539

4. R2AC56194, EC 4.2.1.12
   6-phospho-D-gluconate => H2O + 2-dehydro-3-deoxy-6-phospho-D-gluconate  (cytoplasm)
   Genes: EDD_ECOLI
   Rhea 17277, 17278; KEGG R02036; MetaNetX MNXR97898

5. R6BE75EA, EC 4.1.2.14, 4.1.2.55
   2-dehydro-3-deoxy-6-phospho-D-gluconate => pyruvate + D-glyceraldehyde 3-phosphate  (cytoplasm)
   Genes: ALKH_ECOLI
   Rhea 17089, 17090; KEGG R05605; MetaNetX MNXR97897

6. RE3198A0B, EC 1.1.1.351, 1.1.1.44
   6-phospho-D-gluconate + NADP(+) => CO2 + D-ribulose 5-phosphate + NADPH  (cytoplasm)
   Genes: 6PGD_ECOLI
   Rhea 10116, 10117; KEGG R01528; MetaNetX MNXR100389

7. R243773E7, EC 5.1.3.1
   D-ribulose 5-phosphate <=> D-xylulose 5-phosphate  (cytoplasm)
   Genes: RPE_ECOLI or SGCE_ECOLI
   Rhea 13677, 13678; KEGG R01529; MetaNetX MNXR104083

8. R6BE54765, EC 1.1.1.215
   H(+) + 2-dehydro-D-gluconate + NADPH => D-gluconate + NADP(+)  (cytoplasm)
   Genes: GHRB_ECOLI
   Rhea 16653, 16654; KEGG R01739; MetaNetX MNXR94784

9. RB17E351B, EC 2.7.1.12
   ATP + D-gluconate => H(+) + 6-phospho-D-gluconate + ADP  (cytoplasm)
   Genes: GNTK_ECOLI or IDNK_ECOLI
   Rhea 19433, 19434; KEGG R01737; MetaNetX MNXR100390

10. R7358338A, EC 2.7.1.178, 2.7.1.45
   ATP + 2-dehydro-3-deoxy-D-gluconate => H(+) + 2-dehydro-3-deoxy-6-phospho-D-gluconate + ADP  (cytoplasm)
   Genes: KDGK_ECOLI
   Rhea 14797, 14798; KEGG R01541; MetaNetX MNXR138209

11. RE5F8030E, EC 2.7.1.165, 2.7.1.31
   D-glycerate + ATP => H(+) + 2-phospho-D-glycerate + ADP  (cytoplasm)
   Genes: GLXK1_ECOLI
   Rhea 27377, 27378; KEGG R08572; MetaNetX MNXR100329

12. RFA67B1B3, EC 2.7.4.23
   ATP + D-ribose 1,5-bisphosphate => ADP + 5-phospho-alpha-D-ribose 1-diphosphate  (cytoplasm)
   Genes: PHNN_ECOLI
   KEGG R06836; MetaNetX MNXR138736